v4.1.2 (Halion1/dFBA-Y.lipo): Alkane metabolism
Organism: Yarrowia lipolytica
12 reactions and 13 genes.

- H+ + NADPH + oxygen + decane -> H2O + NADP(+) + decanol in the cytoplasm. alkane oxidase (C10), encoded by YALI0E25982g or YALI0B13816g. Manual curation from iYali4
- H2O + 2 NAD + decanol <-> 2 H+ + 2 NADH + decanal in the cytoplasm. long-chain alcohol dehydrogenase (C10), encoded by YALI0F09603g or YALI0D25630g or YALI0E07787g or YALI0A16379g or YALI0E15818g or YALI0D02167g or YALI0A15147g or YALI0E07766g. Manual curation from iYali4
- H2O + NAD + decanal -> 2 H+ + NADH + decanoate in the cytoplasm. long-chain aldehyde dehydrogenase (C10) (EC 1.2.1.48), encoded by YALI0F09603g or YALI0D25630g or YALI0E07787g or YALI0A16379g or YALI0E15818g or YALI0D02167g or YALI0A15147g or YALI0E07766g. Manual curation from iYali4
- H2O + NAD + decanal -> 2 H+ + NADH + decanoate in the cytoplasm. long-chain aldehyde dehydrogenase (C16) (EC 1.2.1.48), encoded by YALI0F09603g or YALI0D25630g or YALI0E07787g or YALI0A16379g or YALI0E15818g or YALI0D02167g or YALI0A15147g or YALI0E07766g. Manual curation from iYali4
- oxygen + decanol -> hydrogen peroxide + decanal in the cytoplasm. long-chain alcohol oxidase (C10) (EC 1.1.3.20), encoded by YALI0B14014g. Manual curation from iYali4
- H+ + NADPH + oxygen + dodecane -> H2O + NADP(+) + dodecanol in the cytoplasm. alkane oxidase (C12), encoded by YALI0B01848g or YALI0B13816g. Manual curation from iYali4
- H2O + 2 NAD + dodecanol <-> 2 H+ + 2 NADH + dodecanal in the cytoplasm. long-chain alcohol dehydrogenase (C12), encoded by YALI0F09603g or YALI0D25630g or YALI0E07787g or YALI0A16379g or YALI0E15818g or YALI0D02167g or YALI0A15147g or YALI0E07766g. Manual curation from iYali4
- H2O + NAD + dodecanal -> 2 H+ + NADH + decanoate in the cytoplasm. long-chain aldehyde dehydrogenase (C12) (EC 1.2.1.48), encoded by YALI0F09603g or YALI0D25630g or YALI0E07787g or YALI0A16379g or YALI0E15818g or YALI0D02167g or YALI0A15147g or YALI0E07766g. Manual curation from iYali4
- oxygen + dodecanol -> hydrogen peroxide + dodecanal in the cytoplasm. long-chain alcohol oxidase (C12) (EC 1.1.3.20), encoded by YALI0B14014g. Manual curation from iYali4
- H+ + NADPH + oxygen + hexadecane -> H2O + NADP(+) + hexadecanol in the cytoplasm. alkane oxidase (C16), encoded by YALI0B01848g or YALI0B13816g or YALI0F01320g. Manual curation from iYali4
- H2O + 2 NAD + hexadecanol <-> 2 H+ + 2 NADH + hexadecanal in the cytoplasm. long-chain alcohol dehydrogenase (C16), encoded by YALI0F09603g or YALI0D25630g or YALI0E07787g or YALI0A16379g or YALI0E15818g or YALI0D02167g or YALI0A15147g or YALI0E07766g. Manual curation from iYali4
- oxygen + hexadecanol -> hydrogen peroxide + hexadecanal in the cytoplasm. long-chain alcohol oxidase (C16) (EC 1.1.3.20), encoded by YALI0B14014g. Manual curation from iYali4